Cardiolipin Biosynthesis CL(i-12:0/a-17:0/a-25:0/i-21:0) (SMP0050196, PW051104)

Organism: Homo sapiens
Category: Disease

Summary
Cardiolipin (CL) is an important component of the inner mitochondrial membrane where it constitutes about 20% of the total lipid composition. It is essential for the optimal function of numerous enzymes that are involved in mitochondrial energy metabolism. (Wikipedia) Cardiolipin biosynthesis occurs mainly in the mitochondria, but there also exists an alternative synthesis route for CDP-diacylglycerol that takes place in the endoplasmic reticulum. This second route may supplement this pathway. All membrane-localized enzymes are coloured dark green in the image. First, dihydroxyacetone phosphate (or glycerone phosphate) from glycolysis is used by the cytosolic enzyme glycerol-3-phosphate dehydrogenase [NAD(+)] to synthesize sn-glycerol 3-phosphate. Second, the mitochondrial outer membrane enzyme glycerol-3-phosphate acyltransferase esterifies an acyl-group to the sn-1 position of sn-glycerol 3-phosphate to form 1-acyl-sn-glycerol 3-phosphate (lysophosphatidic acid or LPA). Third, the enzyme 1-acyl-sn-glycerol-3-phosphate acyltransferase converts LPA into phosphatidic acid (PA or 1,2-diacyl-sn-glycerol 3-phosphate) by esterifying an acyl-group to the sn-2 position of the glycerol backbone. PA is then transferred to the inner mitochondrial membrane to continue cardiolipin synthesis. Fourth, magnesium-dependent phosphatidate cytidylyltransferase catalyzes the conversion of PA into CDP-diacylglycerol. Fifth, CDP-diacylglycerol--glycerol-3-phosphate 3-phosphatidyltransferase synthesizes phosphatidylglycerophosphate (PGP). Sixth, phosphatidylglycerophosphatase and protein-tyrosine phosphatase dephosphorylates PGP to form phosphatidylglycerol (PG). Last, cardiolipin synthase catalyzes the synthesis of cardiolipin by transferring a phosphatidyl group from a second CDP-diacylglycerol to PG. It requires a divalent metal cation cofactor. Newly synthesized cardiolipins undergo remodeling, a process carried out by the enzyme tafazzin. A mutated tafazzin gene disrupts this post-synthetic remodeling and causes Barth syndrome (BTHS), an X-linked human disease (PMID: 16973164). BTHS patients seem to lack acyl specificity and consequently, many potential cardiolipin species can exist (PMID: 16226238).

Reactions and transport
1. NADH + Dihydroxyacetone phosphate + Hydrogen Ion => NAD + Glycerol 3-phosphate; catalysed by Glycerol-3-phosphate dehydrogenase [NAD(+)], cytoplasmic (GPD1)
2. Isododecanoyl-CoA + Glycerol 3-phosphate => Coenzyme A + LPA(i-12:0/0:0); catalysed by Glycerol-3-phosphate acyltransferase 1, mitochondrial (GPAM)
3. LPA(i-12:0/0:0) + Anteisoheptadecanoyl-CoA => Coenzyme A + PA(i-12:0/a-17:0); catalysed by 1-acyl-sn-glycerol-3-phosphate acyltransferase epsilon (AGPAT5)
4. Cytidine triphosphate + PA(i-12:0/a-17:0) => CDP-DG(i-12:0/a-17:0) + Pyrophosphate; catalysed by Phosphatidate cytidylyltransferase 2 (CDS2); EC 2.7.7.41
5. CDP-DG(i-12:0/a-17:0) + Glycerol 3-phosphate => Cytidine monophosphate + PGP(i-12:0/a-17:0); catalysed by CDP-diacylglycerol--glycerol-3-phosphate 3-phosphatidyltransferase, mitochondrial (PGS1); EC 2.7.8.5
6. Water + PGP(i-12:0/a-17:0) => Phosphate + PG(i-12:0/a-17:0); catalysed by Phosphatidylglycerophosphatase and protein-tyrosine phosphatase 1 (PTPMT1)
7. PG(i-12:0/a-17:0) + CDP-DG(a-25:0/i-21:0) => Cytidine monophosphate + CL(i-12:0/a-17:0/a-25:0/i-21:0); catalysed by Cardiolipin synthase (CRLS1)

Linked pathways
Glycolysis via Dihydroxyacetone phosphate

Proteins
Phosphatidate cytidylyltransferase 2 (CDS2, O95674); Cardiolipin synthase (CRLS1, Q9UJA2); CDP-diacylglycerol--glycerol-3-phosphate 3-phosphatidyltransferase, mitochondrial (PGS1, Q32NB8); Glycerol-3-phosphate acyltransferase 1, mitochondrial (GPAM, Q9HCL2); Glycerol-3-phosphate dehydrogenase [NAD(+)], cytoplasmic (GPD1, P21695); Phosphatidylglycerophosphatase and protein-tyrosine phosphatase 1 (PTPMT1, Q8WUK0); 1-acyl-sn-glycerol-3-phosphate acyltransferase epsilon (AGPAT5, Q9NUQ2)

Metabolites
Anteisoheptadecanoyl-CoA; CDP-DG(a-25:0/i-21:0); CDP-DG(i-12:0/a-17:0); CL(i-12:0/a-17:0/a-25:0/i-21:0); Coenzyme A; Cytidine monophosphate; Cytidine triphosphate; Dihydroxyacetone phosphate; Glycerol 3-phosphate; Hydrogen Ion; Isododecanoyl-CoA; LPA(i-12:0/0:0); NAD; NADH; PA(i-12:0/a-17:0); PG(i-12:0/a-17:0); PGP(i-12:0/a-17:0); Phosphate; Pyrophosphate; Water

References
PMID 16678169, PMID 21173190, PMID 22409430, PMID 18238778, PMID 16460752, PMID 24549054, PMID 7772607, PMID 14702039, PMID 17974005